One subsystem of Deinococcus radiodurans R1 SEED model (ModelSEED/ProjectNotebooks), a genome-scale metabolic model of Deinococcus radiodurans R1 = ATCC 13939 = DSM 20539: 4 reactions and 8 genes.

1. (S)-3-Hydroxybutanoyl-CoA:NAD+ oxidoreductase, EC 1.1.1.35
   NAD + (S)-3-Hydroxybutyryl-CoA ⇌ NADH + H+ + Acetoacetyl-CoA  (cytosol)
   Genes: (peg.1251) or (peg.1669) or (peg.2656) or (peg.2957)

2. Butanoyl-CoA:acetate CoA-transferase, EC 2.8.3.8
   Acetate + Butyryl-CoA ⇌ Acetyl-CoA + Butyrate  (cytosol)
   Genes: peg.2880 and peg.2881

3. ATP:butyrate 1-phosphotransferase, EC 2.7.2.7
   ATP + H+ + Butyrate ⇌ ADP + Butanoylphosphate  (cytosol)
   Genes: peg.1303

4. (3R)-3-Hydroxybutanoyl-CoA hydro-lyase, EC 4.2.1.55
   (R)-3-Hydroxybutanoyl-CoA ⇌ H2O + Crotonyl-CoA  (cytosol)
   Genes: peg.1334

Genes: peg.1251, peg.1669, peg.2656, peg.2957, peg.2880, peg.2881, peg.1303, peg.1334

Subsystem: Acetyl-CoA fermentation to Butyrate